SRR9206512.asm1 (Gibbons-Lab/2021_microbiome_course_data): Cysteine Metabolism
Organism: an organism or community that the file does not name
17 reactions and 27 genes.
The model file names no subsystems; reactions are grouped by the subsystem or pathway that their identifiers have in BiGG, VMH, KEGG or MetaCyc, so a group may be only a fragment of its pathway.

1. 3-sulfino-alanine transaminase (irreversible) (3SALATAi), EC 2.6.1.1
   3-Sulfino-L-alanine + 2-Oxoglutarate + H+ ⇌ 3-Sulfinopyruvate + L-Glutamate  (cytosol)
   Genes: k141_166_47 or k141_187_31

2. Alanyl aminopeptidase (cys-gly) (AMPTASECG), EC 3.4.11.1, 3.4.11.2, 3.4.11.23, 3.4.13.-, 3.4.13.18
   Cys Gly + H2O → L-Cysteine + Glycine  (cytosol)
   Genes: k141_116_106 or k141_172_25 or k141_92_177 or (k141_199_23 and k141_23_33)

3. Cysteine Desulfhydrase (CYSDS), EC 4.4.1.1, 4.4.1.28, 4.4.1.8
   L-Cysteine + H2O → Hydrogen sulfide + Ammonium + Pyruvate  (cytosol)
   Genes: k141_110_48 or k141_166_34 or k141_187_51 or k141_71_28 or k141_78_68

4. Cysteine synthase (CYSS), EC 2.5.1.47, 2.5.1.65
   O-Acetyl-L-serine + Hydrogen sulfide → Acetate + L-Cysteine + H+  (cytosol)
   Genes: k141_124_22 or k141_143_20 or k141_187_51

5. Cysteine desulfurase (CYSDSF)
   L-Cysteine ⇌ L-Alanine + Sulfur  (cytosol)
   Genes: k141_73_6

6. Cysteine transaminase (CYSTA), EC 2.6.1.1, 2.6.1.3
   2-Oxoglutarate + L-Cysteine → L-Glutamate + Mercaptopyruvate  (cytosol)
   Genes: k141_130_93 or k141_166_47 or k141_187_31

7. Cysteine synthase (CYSS_2), EC 2.5.1.47, 2.5.1.65
   O-Acetyl-L-serine + Hydrogen sulfide → Acetate + L-Cysteine + H+  (cytosol)
   Genes: k141_143_20

8. ASPA2
   3-Sulfino-L-alanine + 2-Oxoglutarate + H+ → 3-Sulfinopyruvate + L-Glutamate  (cytosol)
   Genes: k141_187_31

9. Sulfate adenyltransferase (SADT2), EC 2.7.7.4
   ATP + GTP + H2O + Sulfate → Adenosine 5'-phosphosulfate + GDP + Phosphate + Diphosphate  (cytosol)
   Genes: k141_161_3 and k141_161_4

10. Adenylyl-sulfate kinase (ADSK), EC 2.7.1.25
   Adenosine 5'-phosphosulfate + ATP → ADP + H+ + 3'-Phosphoadenylyl sulfate  (cytosol)
   Genes: k141_161_3 or k141_161_5 or (k141_161_3 and k141_161_4)

11. Phosphoadenylyl-sulfate reductase (thioredoxin) (PAPSR), EC 1.8.4.8
   3'-Phosphoadenylyl sulfate + Reduced thioredoxin → 2 H+ + Adenosine 3',5'-bisphosphate + Sulfite + Oxidized thioredoxin  (cytosol)
   Genes: k141_191_20 or k141_31_72 or k141_56_111

12. 3',5'-bisphosphate nucleotidase (BPNT), EC 3.1.3.7, 3.1.3.97
   H2O + Adenosine 3',5'-bisphosphate → AMP + Phosphate  (cytosol)
   Genes: k141_161_7

13. Sulfite reductase (NADPH2) (SULR), EC 1.8.1.2
   5 H+ + 3 NADPH + Sulfite → 3 H2O + Hydrogen sulfide + 3 NADP+  (cytosol)
   Genes: k141_7_9 or k141_92_59

14. Serine O-acetyltransferase (SERAT), EC 2.3.1.30
   Acetyl-CoA + L-Serine ⇌ O-Acetyl-L-serine + CoA  (cytosol)
   Genes: k141_114_51

15. Cysteine synthase  Thiosulfate (AHSERL4), EC 2.5.1.47, 2.5.1.49, 4.2.99.8
   O-Acetyl-L-serine + Reduced thioredoxin + Thiosulfate → Acetate + L-Cysteine + H+ + Sulfite + Oxidized thioredoxin  (cytosol)
   Genes: k141_143_20 or k141_187_51

16. O-acetyl-L-serine sulfhydrylase (SLCYSS), EC 2.5.1.47
   O-Acetyl-L-serine + Thiosulfate → Acetate + S-Sulfo-L-cysteine  (cytosol)
   Genes: k141_116_19 or k141_124_22 or k141_143_20

17. S-sulfo-L-cysteine sulfite lyase (SCYSSL)
   2 Reduced glutathione + S-Sulfo-L-cysteine → L-Cysteine + Oxidized glutathione + H+ + Sulfite  (cytosol)

Genes: k141_166_47, k141_187_31, k141_161_3, k141_161_5, k141_161_4, k141_143_20, k141_187_51, k141_116_106, k141_172_25, k141_92_177, k141_199_23, k141_23_33, k141_161_7, k141_110_48, k141_166_34, k141_71_28, k141_78_68, k141_73_6, k141_124_22, k141_130_93, k141_191_20, k141_31_72, k141_56_111, k141_114_51, k141_116_19, k141_7_9, k141_92_59